AGORA2 Bacteroides nordii CL02T12C05: Butanoate metabolism
Organism: Bacteroides nordii CL02T12C05
3 reactions and 5 genes.

1. acetoin dehydrogenase complex, EC 2.3.1.190
   (R)-Acetoin + CoA + NAD+ <=> Acetaldehyde + Acetyl-CoA + H+ + NADH  (cytosol)
   Genes: g.28918.CDS.2579 and g.28918.CDS.2774 and g.28918.CDS.2579 and g.28918.CDS.1955

2. Butyrate kinase, reversible, EC 2.7.2.7
   ATP + Butyrate <=> ADP + Butanoyl phosphate  (cytosol)
   Genes: g.28918.CDS.3979

3. Phosphate butyryltransferase (EC 2.3.1.19)
   Butanoyl-CoA + phosphate <=> Butanoyl phosphate + CoA  (cytosol)
   Genes: g.28918.CDS.4028